One subsystem of Parabacteroides_sp__ASF519_SEED_model (gregmedlock/bagm), a genome-scale metabolic model of Parabacteroides sp. ASF519: 3 reactions and 3 genes.
The model file names no subsystems; reactions are grouped by the subsystem or pathway that their identifiers have in BiGG, VMH, KEGG or MetaCyc, so a group may be only a fragment of its pathway.

1. rxn07312, EC 2.1.1.41
   S-Adenosyl-L-methionine + Cycloartenol <=> S-Adenosyl-homocysteine + H+ + 24-Methylenecycloartanol  (cytosol_0)
   Genes: fig|1235803.3.peg.3059

2. S-Adenosyl-L-methionine:zymosterol C-methyltransferase, EC 2.1.1.41
   S-Adenosyl-L-methionine + Zymosterol <=> S-Adenosyl-homocysteine + H+ + Fecosterol  (cytosol_0)
   Genes: fig|1235803.3.peg.3059

3. cholesterol ester acylhydrolase, EC 3.1.1.13
   H2O + Cholesterol ester <=> Carboxylic acid + H+ + Cholesterol  (cytosol_0)
   Genes: fig|1235803.3.peg.1718 or fig|1235803.3.peg.1412

Subsystem: Steroid biosynthesis